Pathway: Sulfur cycle - Chlamydia trachomatis D/SotonD1
KEGG pathway ctrd01320
Organism: Chlamydia trachomatis D/SotonD1 (Prokaryotes > Bacteria > Chlamydiota > Chlamydia)
Genes are placed on KEGG's reference pathway by orthology. The organism may not use every step.
Only part of this genome's gene assignments is listed here.
Class: Pathway map

Reactions
* Sulfite => Hydrogen sulfide. Hydrogen sulfide + 3 NADP+ + 3 H2O <=> Sulfite + 3 NADPH + 3 H+ (R00858, EC 1.8.1.2). Catalysed by sulfite reductase (NADPH) flavoprotein alpha-component: SOTOND1_00461.
